Path2Models BMID000000142430: Methane metabolism
Organism: Helicobacter pylori OK310
18 reactions and 17 genes.
The model assigns no subsystems; reactions are grouped by the KEGG pathway of their KEGG reaction, so a group may be only a fragment of its pathway. Arrows are two-way because the pipeline did not curate directions.

reaction | equation | compartment | EC | gene rule | PMID
D-fructose-1,6-bisphosphate D-glyceraldehyde-3-phosphate-lyase (glycerone-phosphate-forming) | D-fructofuranose 1,6-bisphosphate(4-) ⇌ D-glyceraldehyde 3-phosphate + glycerone phosphate | intracellular | 4.1.2.13 | HPOK310_0182 | -
D-Fructose-1,6-bisphosphate 1-phosphohydrolase | H2O + D-fructofuranose 1,6-bisphosphate(4-) ⇌ beta-D-fructofuranose 6-phosphate(2-) + phosphate | intracellular | 3.1.3.11 | HPOK310_1436 | -
ATP:D-fructose-6-phosphate 1-phosphotransferase | H(+) + D-fructofuranose 1,6-bisphosphate(4-) + ADP ⇌ ATP + beta-D-fructofuranose 6-phosphate(2-) | intracellular | 2.7.1.11 | HPOK310_1436 | -
3-Phospho-D-glycerate:NAD+ 2-oxidoreductase | H(+) + NADH(2-) + 3-phospho-hydroxypyruvate ⇌ 3-phospho-D-glycerate + NAD(+) | intracellular | 1.1.1.95 | HPOK310_0955 | -
2-Phospho-D-glycerate 2,3-phosphomutase | 3-phospho-D-glycerate ⇌ 2-phospho-D-glycerate | intracellular | 5.4.2.1, 5.4.2.4 | HPOK310_0920 | -
2-phospho-D-glycerate hydro-lyase (phosphoenolpyruvate-forming) | H2O + phosphoenolpyruvate ⇌ 2-phospho-D-glycerate | intracellular | 4.2.1.11 | HPOK310_0161 | -
methanol:NAD+ oxidoreductase | H(+) + NADH(2-) + formaldehyde ⇌ methanol + NAD(+) | intracellular | 1.1.1.244 | HPOK310_0467 or HPOK310_0474 | -
Methanol:oxygen oxidereductase | hydrogen peroxide + formaldehyde ⇌ methanol + dioxygen | intracellular | 1.1.3.13 | HPOK310_0467 or HPOK310_0474 | -
methanol:ferricytochrome-c oxidoreductase | 2 H(+) + 2 ferrocytochrome c + formaldehyde ⇌ methanol + 2 ferricytochrome c | intracellular | 1.1.2.7 | HPOK310_0467 or HPOK310_0474 | -
O-phospho-L-serine phosphohydrolase | H2O + O-phospho-L-serine ⇌ L-serine + phosphate | intracellular | 3.1.3.2, 3.1.3.26, 3.1.3.3, 3.1.3.8 | HPOK310_0646 | -
5,10-Methylenetetrahydrofolate:glycine hydroxymethyltransferase | (6R)-5,10-methylenetetrahydrofolate + H2O + glycine ⇌ L-serine + (6S)-5,6,7,8-tetrahydrofolate | intracellular | 2.1.2.1 | HPOK310_0189 | -
5,10-methylenetetrahydromethanopterin:glycine hydroxymethyltransferase | H2O + glycine + 5,10-methylenetetrahydromethanopterin(3-) ⇌ L-serine + 5,6,7,8-tetrahydromethanopterin(3-) | intracellular | 2.1.2.-, 2.1.2.1 | HPOK310_0189 | -
L-Serine:glyoxylate aminotransferase | L-serine + glyoxylate ⇌ glycine + 3-hydroxypyruvate | intracellular | 2.6.1.45 | HPOK310_0189 | -
acetyl-CoA:phosphate acetyltransferase | CoA + acetyl phosphate(2-) ⇌ acetyl-CoA(4-) + phosphate | intracellular | 2.3.1.8 | HPOK310_0857 | -
pyruvate:ferredoxin 2-oxidoreductase (CoA-acetylating) | H(+) + CO(2) + reduced ferredoxin + acetyl-CoA(4-) ⇌ CoA + oxidized ferredoxin + pyruvate | intracellular | 1.2.7.-, 1.2.7.1 | HPOK310_1005 or HPOK310_1006 or HPOK310_1007 or HPOK310_1008 | -
ATP:pyruvate,water phosphotransferase | H2O + pyruvate + ATP ⇌ 2 H(+) + AMP + phosphoenolpyruvate + phosphate | intracellular | 2.7.9.2 | HPOK310_0130 | -
Acetate:CoA ligase (AMP-forming) | diphosphate(3-) + AMP + acetyl-CoA(4-) ⇌ CoA + acetate + ATP | intracellular | 6.2.1.1 | HPOK310_0405 | -
ATP:acetate phosphotransferase | acetyl phosphate(2-) + ADP ⇌ acetate + ATP | intracellular | 2.7.2.1, 2.7.2.15 | HPOK310_0856 | -